SRR9222249.asm1 (Gibbons-Lab/2021_microbiome_course_data): Transport, ABC system
Organism: an organism or community that the file does not name
3 reactions and 5 genes.
The model file names no subsystems; reactions are grouped by the subsystem or pathway that their identifiers have in BiGG, VMH, KEGG or MetaCyc, so a group may be only a fragment of its pathway.

1. GABA transport via ABC system  periplasm
   4-Aminobutanoate [periplasm] + ATP [cytosol] + H2O [cytosol] => 4-Aminobutanoate [cytosol] + ADP [cytosol] + H+ [cytosol] + Phosphate [cytosol]
   Genes: k141_44_66 and k141_44_68

2. Phenylacetaldehyde transport via ABC system  periplasm
   ATP [cytosol] + H2O [cytosol] + Phenylacetaldehyde [periplasm] => ADP [cytosol] + H+ [cytosol] + Phenylacetaldehyde [cytosol] + Phosphate [cytosol]
   Genes: k141_58_255

3. Siroheme transport via ABC system  periplasm to cytosol
   ATP [cytosol] + H2O [cytosol] + Siroheme [periplasm] => ADP [cytosol] + H+ [cytosol] + Phosphate [cytosol] + Siroheme [cytosol]
   Genes: k141_98_340 and k141_98_97

Genes: k141_44_66, k141_44_68, k141_58_255, k141_98_340, k141_98_97